Cholesterol biosynthesis 1 (Bloch pathway) in Homo sapiens
Subsystem of blankName (saracardoso/Metabolic_Models), a genome-scale metabolic model of Homo sapiens. It holds 27 reactions and 21 genes.

- 2 H+ + HMG-CoA + 2 NADPH -> (R)-mevalonate + CoA + 2 NADP+ in the cytosol. MAR01440 (EC 1.1.1.34), encoded by HMGCR. PMID 10698924, 11108725, 12454262, 3745272, 3883347.
- (R)-mevalonate + ATP -> (R)-5-phosphomevalonate + ADP + H+ in the cytosol. MAR01445 (EC 2.7.1.36), encoded by MVK. PMID 1377680, 14730012, 11108725, 11111075, 12121718, 14730012, 17180682, 7904598.
- (R)-5-diphosphomevalonate + ADP <-> (R)-5-phosphomevalonate + ATP in the cytosol. MAR01448 (EC 2.7.4.2), encoded by PMVK. PMID 16519518, 14729858, 10191291, 11108725, 12121718, 14729858, 17180682, 8663599.
- isopentenyl-pPP -> dimethylallyl-PP in the cytosol. MAR01454 (EC 5.3.3.2), encoded by IDI1 or IDI2. PMID 8806705, 11108725, 12121718, 17180682, 8806705.
- PPi + presqualene-PP <-> 2 farnesyl-PP in the cytosol. MAR01465 (EC 2.5.1.21), encoded by FDFT1. PMID 10896663, 11108725, 1527001, 17180682, 7864626, 8509416.
- H+ + NADPH + presqualene-PP -> NADP+ + PPi + squalene in the cytosol. MAR01467 (EC 2.5.1.21), encoded by FDFT1. PMID 10896663, 10449533, 1527001, 7864626, 8509416.
- H+ + NADPH + O2 + squalene -> H2O + NADP+ + squalene 2,3-oxide in the cytosol. MAR01470 (EC 1.14.13.132), encoded by SQLE. PMID 10666321, 10484604, 10666321, 11108725, 7946524, 8993542.
- squalene 2,3-oxide -> lanosterol in the cytosol. MAR01473 (EC 5.4.99.7), encoded by LSS. PMID 8593458, 5918048, 10484604, 11108725, 7639730, 7946524, 8993542.
- H+ + lanosterol + NADPH + O2 -> 4,4-dimethyl-14alpha-hydroxymethyl-5alpha-cholesta-8,24-dien-3beta-ol + H2O + NADP+ in the cytosol. MAR01477 (EC 1.14.13.70), encoded by CYP51A1. Closed in the default model.
- 4,4-dimethyl-14alpha-hydroxymethyl-5alpha-cholesta-8,24-dien-3beta-ol + H+ + NADPH + O2 -> 4,4-dimethyl-14alpha-formyl-5alpha-cholesta-8,24-dien-3beta-ol + 2 H2O + NADP+ in the cytosol. MAR01478 (EC 1.14.13.70), encoded by CYP51A1. Closed in the default model.
- 4,4-dimethyl-14alpha-formyl-5alpha-cholesta-8,24-dien-3beta-ol + NADPH + O2 -> 4,4-dimethyl-5alpha-cholesta-8,14,24-trien-3beta-ol + formate + H2O + NADP+ in the cytosol. MAR01479 (EC 1.14.13.70), encoded by CYP51A1. PMID 11111101. Closed in the default model.
- 4,4-dimethyl-5alpha-cholesta-8,14,24-trien-3beta-ol + H+ + NADPH -> 14-demethyllanosterol + NADP+ in the cytosol. MAR01484 (EC 1.3.1.70), encoded by LBR or TM7SF2. PMID 16784888, 11969204, 7946524.
- 14-demethyllanosterol + H+ + NADPH + O2 -> 4alpha-hydroxymethyl-4beta-methyl-5alpha-cholesta-8,24-dien-3beta-ol + H2O + NADP+ in the cytosol. MAR01490 (EC 1.14.13.72), encoded by MSMO1 or FAXDC2.
- 4alpha-hydroxymethyl-4beta-methyl-5alpha-cholesta-8,24-dien-3beta-ol + H+ + NADPH + O2 -> 4alpha-formyl-4beta-methyl-5alpha-cholesta-8,24-dien-3beta-ol + 2 H2O + NADP+ in the cytosol. MAR01493 (EC 1.14.13.72), encoded by MSMO1 or FAXDC2.
- 4alpha-formyl-4beta-methyl-5alpha-cholesta-8,24-dien-3beta-ol + H+ + NADPH + O2 -> 4alpha-carboxy-4beta-methyl-5alpha-cholesta-8,24-dien-3beta-ol + H2O + NADP+ in the cytosol. MAR01494 (EC 1.14.13.72), encoded by MSMO1 or FAXDC2.
- 4alpha-carboxy-4beta-methyl-5alpha-cholesta-8,24-dien-3beta-ol + NADP+ -> 3-keto-4-methylzymosterol + CO2 + H+ + NADPH in the cytosol. MAR01495 (EC 1.1.1.170), encoded by NSDHL or MAGEA2B or MAGEA2. PMID 10369263, 11969204, 12837764, 14506130, 7946524.
- 3-keto-4-methylzymosterol + 3 H+ + NADP+ <-> 4alpha-methylzymosterol + NADPH in the cytosol. MAR01500 (EC 1.1.1.270), encoded by HSD17B7. PMID 11969204, 10544267, 12732193, 12829805.
- 4alpha-methylzymosterol + H+ + NADPH + O2 -> 4alpha-hydroxymethyl-5alpha-cholesta-8,24-dien-3beta-ol + H2O + NADP+ in the cytosol. MAR01502 (EC 1.14.13.72), encoded by MSMO1 or FAXDC2.
- 4alpha-hydroxymethyl-5alpha-cholesta-8,24-dien-3beta-ol + H+ + NADPH + O2 -> 4alpha-formyl-5alpha-cholesta-8,24-dien-3beta-ol + 2 H2O + NADP+ in the cytosol. MAR01503 (EC 1.14.13.72), encoded by MSMO1 or FAXDC2.
- 4alpha-formyl-5alpha-cholesta-8,24-dien-3beta-ol + H+ + NADPH + O2 -> 4alpha-carboxy-5alpha-cholesta-8,24-dien-3beta-ol + H2O + NADP+ in the cytosol. MAR01504 (EC 1.14.13.72), encoded by MSMO1 or FAXDC2.
- 4alpha-carboxy-5alpha-cholesta-8,24-dien-3beta-ol + NADP+ -> 5alpha-cholesta-8,24-dien-3-one + CO2 + H+ + NADPH in the cytosol. MAR01505 (EC 1.1.1.170), encoded by NSDHL. PMID 14506130.
- 5alpha-cholesta-8,24-dien-3-one + H+ + NADPH -> NADP+ + zymosterol in the cytosol. MAR01509 (EC 1.1.1.270), encoded by HSD17B7. PMID 11969204.
- zymosterol -> 5alpha-cholesta-7,24-dien-3beta-ol in the cytosol. MAR01512 (EC 5.3.3.5), encoded by EBP. PMID 10391218, 10391219, 12133002, 2422166, 7946524.
- 5alpha-cholesta-7,24-dien-3beta-ol + H+ + NADPH + O2 -> 7-dehydrodesmosterol + 2 H2O + NADP+ in the cytosol. MAR01516 (EC 1.14.21.6), encoded by SC5D. PMID 12189593, 12812989, 11969204.
- 7-dehydrodesmosterol + H+ + NADPH -> desmosterol + NADP+ in the cytosol. MAR01519 (EC 1.3.1.21), encoded by DHCR7. PMID 9465114, 15670717, 9465114, 11111101.
- desmosterol + H+ + NADPH -> cholesterol + NADP+ in the cytosol. MAR01526 (EC 1.3.1.72), encoded by DHCR24. PMID 11519011, 15670717, 7946524, 9465114.
- 4alpha-carboxy-4beta-methyl-5alpha-cholesta-8,24-dien-3beta-ol + NAD+ -> 3-keto-4-methylzymosterol + CO2 + H+ + NADH in the cytosol. MAR01496 (EC 1.1.1.170), encoded by NSDHL. PMID 14506130, 10369263, 11969204, 12837764, 14506130, 7946524.